Pathway: Metabolic pathways - Acetobacter vaccinii (part 4 of 4)
KEGG pathway acek01100
Organism: Acetobacter vaccinii (Prokaryotes > Bacteria > Alphaproteobacteria > Acetobacter)
Genes are placed on KEGG's reference pathway by orthology. The organism may not use every step.
Only part of this genome's gene assignments is listed here.

Further reactions
  L-erythro-4-Hydroxyglutamate <=> L-1-Pyrroline-3-hydroxy-5-carboxylate. L-1-Pyrroline-3-hydroxy-5-carboxylate + NADP+ + 2 H2O <=> L-erythro-4-Hydroxyglutamate + NADPH + H+ (R04445, EC 1.2.1.88). Catalysed by RHH-type transcriptional regulator, proline utilization regulon repressor / proline dehydrogenase / delta 1-pyrroline-5-carboxylate dehydrogenase: putA.
  L-erythro-4-Hydroxyglutamate <=> L-4-Hydroxyglutamate semialdehyde. L-erythro-4-Hydroxyglutamate + NADH + H+ <=> L-4-Hydroxyglutamate semialdehyde + NAD+ + H2O (R05051, EC 1.2.1.88). Catalysed by RHH-type transcriptional regulator, proline utilization regulon repressor / proline dehydrogenase / delta 1-pyrroline-5-carboxylate dehydrogenase: putA.
  Glyoxylate <=> Glycolate. Glycolate + Acceptor <=> Glyoxylate + Reduced acceptor (R00476, EC 1.1.99.14). Catalysed by glycolate dehydrogenase FAD-linked subunit: FLP30_07465; glycolate dehydrogenase iron-sulfur subunit: glcF.
  Ammonia <=> Carbamoyl phosphate. ATP + Ammonia + HCO3- <=> ADP + Carbamoyl phosphate + H2O (R00150, EC 2.7.2.2). Catalysed by carbamate kinase: arcC (FLP30_09750).
  alpha-Aminopropiononitrile <=> Alanine. alpha-Aminopropiononitrile + 2 H2O <=> Alanine + Ammonia (R03542, EC 3.5.5.1). Catalysed by nitrilase: FLP30_07845.
  gamma-Amino-gamma-cyanobutanoate <=> Glutamate. gamma-Amino-gamma-cyanobutanoate + 2 H2O <=> Glutamate + Ammonia (R01887, EC 3.5.5.1). Catalysed by nitrilase: FLP30_07845.
  Acetate <=> Acetyl adenylate. ATP + Acetate <=> Diphosphate + Acetyl adenylate (R00316, EC 6.2.1.1). Catalysed by acetyl-CoA synthetase: acs.
  Acetyl adenylate <=> Acetyl-CoA. Acetyl adenylate + CoA <=> AMP + Acetyl-CoA (R00236, EC 6.2.1.1). Catalysed by acetyl-CoA synthetase: acs.
  Pyruvate <=> Acetyl-CoA. Pyruvate + CoA + NAD+ <=> Acetyl-CoA + CO2 + NADH + H+ (R00209, EC 1.2.1.104). Catalysed by pyruvate dehydrogenase E1 component subunit alpha: pdhA (FLP30_11775); pyruvate dehydrogenase E1 component subunit beta: FLP30_11780; pyruvate dehydrogenase E2 component (dihydrolipoyllysine-residue acetyltransferase): FLP30_04115.
  Pyruvate <=> L-Cysteine. L-Cysteine + H2O <=> Hydrogen sulfide + Pyruvate + Ammonia (R00782, EC 4.4.1.13). Catalysed by cysteine-S-conjugate beta-lyase: metC.
  L-Cystine <=> Thiocysteine. L-Cystine + H2O <=> Pyruvate + Ammonia + Thiocysteine (R02408, EC 4.4.1.13). Catalysed by cysteine-S-conjugate beta-lyase: metC.
  L-Cysteate <=> 3-Sulfopyruvate. L-Cysteate + 2-Oxoglutarate <=> 3-Sulfopyruvate + L-Glutamate (R02433, EC 2.6.1.1). Catalysed by aspartate aminotransferase: FLP30_08120, FLP30_08125.
  3-Sulfinylpyruvate <=> 3-Sulfino-L-alanine. 3-Sulfino-L-alanine + 2-Oxoglutarate <=> 3-Sulfinylpyruvate + L-Glutamate (R02619, EC 2.6.1.1). Catalysed by aspartate aminotransferase: FLP30_08120, FLP30_08125.
  3-Sulfino-L-alanine <=> Sulfur dioxide. 3-Sulfino-L-alanine <=> L-Alanine + Sulfur dioxide (R00863, EC 4.1.1.12). Catalysed by aspartate 4-decarboxylase: FLP30_02220.
  3-Sulfino-L-alanine <=> Hypotaurine. 3-Sulfino-L-alanine <=> Hypotaurine + CO2 (R02466, EC 4.1.1.15). Catalysed by glutamate decarboxylase: FLP30_01645.
  Taurine <=> L-Cysteate. L-Cysteate <=> Taurine + CO2 (R01682, EC 4.1.1.15). Catalysed by glutamate decarboxylase: FLP30_01645.
  Mercaptopyruvate <=> L-Cysteine. L-Cysteine + 2-Oxoglutarate <=> Mercaptopyruvate + Glutamate (R00896, EC 2.6.1.1). Catalysed by aspartate aminotransferase: FLP30_08120, FLP30_08125.
  Methylglyoxal <=> Hydroxyacetone. Methylglyoxal + NADPH + H+ <=> Hydroxyacetone + NADP+ (R02528, EC 1.1.1.-). Catalysed by NADP-dependent alcohol dehydrogenase: FLP30_05565.
  Oxaloacetate <=> L-Aspartate. L-Aspartate + H2O + Oxygen <=> Oxaloacetate + Ammonia + Hydrogen peroxide (R00357, EC 1.4.3.16). Catalysed by L-aspartate oxidase: FLP30_11505.
  2-Oxoglutarate <=> Succinyl-CoA. 2-Oxoglutarate + CoA + NAD+ <=> Succinyl-CoA + CO2 + NADH + H+ (R08549, EC 1.2.1.105). Catalysed by 2-oxoglutarate dehydrogenase E2 component (dihydrolipoamide succinyltransferase): odhB.
  D-Glutamate <=> D-Glutamine. D-Glutamine + H2O <=> D-Glutamate + Ammonia (R01579, EC 3.5.1.2). Catalysed by glutaminase: glsA; phosphoribosylformylglycinamidine synthase subunit PurQ / glutaminase: purQ.
  (S)-Methylmalonate semialdehyde <=> L-3-Aminoisobutanoate. L-3-Aminoisobutanoate + 2-Oxoglutarate <=> (S)-Methylmalonate semialdehyde + L-Glutamate (R04188, EC 2.6.1.22). Catalysed by 4-aminobutyrate aminotransferase / (S)-3-amino-2-methylpropionate transaminase / 5-aminovalerate transaminase: gabT.
  4-Hydroxyphenylacetate <=> 3,4-Dihydroxyphenylacetate. 4-Hydroxyphenylacetate + Oxygen + NADH + H+ <=> 3,4-Dihydroxyphenylacetate + NAD+ + H2O (R02698, EC 1.14.14.9). Catalysed by flavin reductase (NADH): FLP30_06635.
  GTP <=> GMP. GTP + H2O <=> GMP + Diphosphate (R00426, EC 3.6.1.9). Catalysed by nucleoside triphosphate diphosphatase: mazG.
  GTP <=> Guanosine 3'-diphosphate 5'-triphosphate. ATP + GTP <=> AMP + Guanosine 3'-diphosphate 5'-triphosphate (R00429, EC 2.7.6.5). Catalysed by GTP diphosphokinase / guanosine-3',5'-bis(diphosphate) 3'-diphosphatase: FLP30_01885.
  Guanosine 3',5'-bis(diphosphate) <=> GDP. Guanosine 3',5'-bis(diphosphate) + H2O <=> GDP + Diphosphate (R00336, EC 3.1.7.2). Catalysed by GTP diphosphokinase / guanosine-3',5'-bis(diphosphate) 3'-diphosphatase: FLP30_01885.
  dGTP <=> dGMP. dGTP + H2O <=> dGMP + Diphosphate (R01855, EC 3.6.1.-). Catalysed by XTP/dITP diphosphohydrolase: rdgB (FLP30_03975).
  Tetrahydrofolate <=> 10-Formyltetrahydrofolate. 10-Formyltetrahydrofolate + H2O <=> Formate + Tetrahydrofolate (R00944, EC 3.5.1.10). Catalysed by formyltetrahydrofolate deformylase: purU (FLP30_07280).
  Tetrahydrofolate <=> 5,10-Methenyltetrahydrofolate. 5'-Phosphoribosylglycinamide + 5,10-Methenyltetrahydrofolate + H2O <=> 5'-Phosphoribosyl-N-formylglycinamide + Tetrahydrofolate (R04326, EC 2.1.2.2). Catalysed by phosphoribosylglycinamide formyltransferase 1: FLP30_00990.
  Adenosine <=> Adenine. Adenosine + Orthophosphate <=> Adenine + alpha-D-Ribose 1-phosphate (R01561, EC 2.4.2.1). Catalysed by purine-nucleoside/S-methyl-5'-thioadenosine phosphorylase / adenosine deaminase: pgeF.
  ATP <=> AMP. ATP + H2O <=> AMP + Diphosphate (R00087, EC 3.6.1.9). Catalysed by nucleoside triphosphate diphosphatase: mazG.
  Cob(I)yrinate a,c diamide <=> Adenosyl cobyrinate a,c diamide. Cob(I)yrinate a,c diamide + ATP <=> Adenosyl cobyrinate a,c diamide + Triphosphate (R05220, EC 2.5.1.17). Catalysed by cob(I)alamin adenosyltransferase: cobO.
  Dimethylallyl diphosphate <=> tRNA containing 6-isopentenyladenosine. Dimethylallyl diphosphate + tRNA adenine <=> Diphosphate + tRNA containing 6-isopentenyladenosine (R01122, EC 2.5.1.75). Catalysed by tRNA dimethylallyltransferase: miaA (FLP30_08255).
  D-Fructose 1-phosphate <=> Glycerone phosphate. D-Fructose 1-phosphate <=> Glycerone phosphate + D-Glyceraldehyde (R02568, EC 4.1.2.13). Catalysed by fructose-bisphosphate aldolase, class I: FLP30_02545.
  CTP <=> CMP. CTP + H2O <=> CMP + Diphosphate (R00515, EC 3.6.1.9). Catalysed by nucleoside triphosphate diphosphatase: mazG.
  dUDP <=> dUMP. ATP + dUMP <=> ADP + dUDP (R02098, EC 2.7.4.9). Catalysed by dTMP kinase: tmk.
  L-Serine <=> 5,10-Methylenetetrahydromethanopterin. L-Serine + 5,6,7,8-Tetrahydromethanopterin <=> 5,10-Methylenetetrahydromethanopterin + Glycine + H2O (R09099, EC 2.1.2.1). Catalysed by glycine hydroxymethyltransferase: FLP30_08225.
  Chitobiose <=> N-Acetyl-D-glucosamine. Chitobiose + H2O <=> 2 N-Acetyl-D-glucosamine (R00022, EC 3.2.1.52). Catalysed by hexosaminidase: FLP30_02240.
  Heme O <=> Heme A. Heme O + H2O + 2 Acceptor <=> Heme A + 2 Reduced acceptor (R07412, EC 1.17.99.9). Catalysed by heme a synthase: FLP30_03880.
  UMP <=> UTP. UTP + H2O <=> UMP + Diphosphate (R00662, EC 3.6.1.9). Catalysed by nucleoside triphosphate diphosphatase: mazG.
  Riboflavin <=> FMN. FMN + H2O <=> Riboflavin + Orthophosphate (R00548, EC 3.1.3.2). Catalysed by 4-phytase / acid phosphatase: FLP30_10775; acid phosphatase (class A): FLP30_03645.
  Inositol 1-phosphate <=> myo-Inositol. Inositol 1-phosphate + H2O <=> myo-Inositol + Orthophosphate (R01185, EC 3.1.3.25). Catalysed by myo-inositol-1(or 4)-monophosphatase: FLP30_09500.
  Links Ubiquinol and Ubiquinone. 2 Ubiquinol + Oxygen + 4 H+ <=> 2 Ubiquinone + 2 H2O + 4 H+ (R11325, EC 7.1.1.7). Catalysed by cytochrome bd ubiquinol oxidase subunit II: cydB (FLP30_08615).
  Links Ubiquinol and Ubiquinone. 2 Ubiquinol + Oxygen + 8 H+ <=> 2 Ubiquinone + 2 H2O + 8 H+ (R11335, EC 7.1.1.3). Catalysed by cytochrome o ubiquinol oxidase subunit II: cyoA (FLP30_03830); cytochrome o ubiquinol oxidase subunit I: cyoB (FLP30_03825).
  UDP-N-acetylmuramoyl-L-alanyl-gamma-D-glutamyl-meso-2,6-diaminopimelate <=> UDP-N-acetylmuramoyl-L-alanyl-D-glutamyl-6-carboxy-L-lysyl-D-alanyl-D-alanine. ATP + UDP-N-acetylmuramoyl-L-alanyl-gamma-D-glutamyl-meso-2,6-diaminopimelate + D-Alanyl-D-alanine <=> ADP + Orthophosphate + UDP-N-acetylmuramoyl-L-alanyl-D-glutamyl-6-carboxy-L-lysyl-D-alanyl-D-alanine (R04617, EC 6.3.2.10). Catalysed by UDP-N-acetylmuramoyl-tripeptide--D-alanyl-D-alanine ligase: murF (FLP30_08425).
  Undecaprenyl-diphospho-N-acetylmuramoyl-L-alanyl-D-glutamyl-meso-2,6-diaminopimeloyl-D-alanyl-D-alanine <=> Undecaprenyl-diphospho-N-acetylmuramoyl-(N-acetylglucosamine)-L-alanyl-D-glutamyl-meso-2,6-diaminopimeloyl-D-alanyl-D-alanine. Undecaprenyl-diphospho-N-acetylmuramoyl-L-alanyl-D-glutamyl-meso-2,6-diaminopimeloyl-D-alanyl-D-alanine + UDP-N-acetyl-alpha-D-glucosamine <=> Undecaprenyl-diphospho-N-acetylmuramoyl-(N-acetylglucosamine)-L-alanyl-D-glutamyl-meso-2,6-diaminopimeloyl-D-alanyl-D-alanine + UDP (R05032, EC 2.4.1.227). Catalysed by UDP-N-acetylglucosamine--N-acetylmuramyl-(pentapeptide) pyrophosphoryl-undecaprenol N-acetylglucosamine transferase: murG (FLP30_08405).
  UDP-glucose <=> D-Glucose 1-phosphate. UDP-glucose + H2O <=> UMP + D-Glucose 1-phosphate (R00287, EC 3.6.1.9). Catalysed by nucleoside triphosphate diphosphatase: mazG.
  alpha,alpha'-Trehalose 6-phosphate <=> alpha,alpha-Trehalose. alpha,alpha'-Trehalose 6-phosphate + H2O <=> alpha,alpha-Trehalose + Orthophosphate (R02778, EC 3.1.3.12). Catalysed by trehalose 6-phosphate phosphatase: otsB (FLP30_07190).
  UDP-glucose <=> Cellulose. UDP-glucose + Cellulose <=> UDP + Cellulose (R02889, EC 2.4.1.12). Catalysed by cellulose synthase (UDP-forming): bcsA (FLP30_00235).
  O-Succinyl-L-homoserine <=> L-Homocysteine. O-Succinyl-L-homoserine + Hydrogen sulfide <=> L-Homocysteine + Succinate (R01288, EC 2.5.1.-). Catalysed by O-succinylhomoserine sulfhydrylase: metZ (FLP30_09410).
  3-Indoleacetonitrile <=> Indole-3-acetate. 3-Indoleacetonitrile + 2 H2O <=> Indole-3-acetate + Ammonia (R03093, EC 3.5.5.1). Catalysed by nitrilase: FLP30_07845.
  Nicotinate D-ribonucleotide <=> Deamino-NAD+. Deamino-NAD+ + H2O <=> AMP + Nicotinate D-ribonucleotide (R03004, EC 3.6.1.9). Catalysed by nucleoside triphosphate diphosphatase: mazG.
  NAD+ <=> NADP+. NADPH + NAD+ + H+ <=> NADP+ + NADH + H+ (R13176, EC 7.1.1.1). Catalysed by proton-translocating NAD(P)+ transhydrogenase subunit beta: FLP30_03050.
  L-Alanine <=> L-Aspartate. L-Aspartate <=> L-Alanine + CO2 (R00397, EC 4.1.1.12). Catalysed by aspartate 4-decarboxylase: FLP30_02220.
  L-Alanine <=> D-Alanine (R00401, EC 5.1.1.1). Catalysed by alanine racemase: alr (FLP30_05855).
  Formyl-CoA + Oxalate <=> Oxalyl-CoA + Formate. Formyl-CoA + Oxalate <=> Formate + Oxalyl-CoA (R07290, EC 2.8.3.16). Catalysed by formyl-CoA transferase: FLP30_04085.
  Indole <=> L-Tryptophan. L-Serine + Indole <=> L-Tryptophan + H2O (R00674, EC 4.2.1.20). Catalysed by tryptophan synthase alpha chain: FLP30_02355; tryptophan synthase beta chain: trpB.
  Pyridoxal phosphate <=> Pyridoxamine phosphate. Pyridoxamine phosphate + H2O + Oxygen <=> Pyridoxal phosphate + Ammonia + Hydrogen peroxide (R00277, EC 1.4.3.5). Catalysed by pyridoxamine 5'-phosphate oxidase: pdxH.
  O-Phospho-L-serine <=> L-Cysteine. O-Phospho-L-serine + Hydrogen sulfide <=> L-Cysteine + Orthophosphate (R07274, EC 2.5.1.47). Catalysed by cysteine synthase: cysK, FLP30_02650.
  dTTP <=> dTMP. dTTP + H2O <=> dTMP + Diphosphate (R11323, EC 3.6.1.9). Catalysed by nucleoside triphosphate diphosphatase: mazG.
  7,8-Diaminononanoate <=> 8-Amino-7-(carboxyamino)nonanoate. 7,8-Diaminononanoate + CO2 <=> 8-Amino-7-(carboxyamino)nonanoate (R12933, EC 6.3.3.3). Catalysed by dethiobiotin synthetase: bioD.
  Urea <=> Urea-1-carboxylate. ATP + Urea + HCO3- <=> ADP + Orthophosphate + Urea-1-carboxylate (R00774, EC 6.3.4.6). Catalysed by urea/guanidine carboxylase: uca (FLP30_07715).
  Urea-1-carboxylate <=> CO2. Urea-1-carboxylate + H2O <=> 2 CO2 + 2 Ammonia (R00005, EC 3.5.1.54). Catalysed by allophanate hydrolase: atzF (FLP30_07720).
  HCO3- <=> CO2. HCO3- + H+ <=> CO2 + H2O (R10092, EC 4.2.1.1). Catalysed by carbonic anhydrase: FLP30_01905.
  Reduced FMN <=> Dimethylbenzimidazole. Reduced FMN + Oxygen <=> Dimethylbenzimidazole + D-Erythrose 4-phosphate + H2O (R09083, EC 1.13.11.79). Catalysed by 5,6-dimethylbenzimidazole synthase: bluB (FLP30_06815).
  S-(Hydroxymethyl)glutathione <=> S-Formylglutathione. S-(Hydroxymethyl)glutathione + NAD+ <=> S-Formylglutathione + NADH + H+ (R06983, EC 1.1.1.284). Catalysed by S-(hydroxymethyl)glutathione dehydrogenase / alcohol dehydrogenase: FLP30_11395.
  S-Formylglutathione <=> Formate. S-Formylglutathione + H2O <=> Formate + Glutathione (R00527, EC 3.1.2.12). Catalysed by S-formylglutathione hydrolase: fghA (FLP30_00080).
  Methylamine <=> N-Methyl-L-glutamate. Methylamine + L-Glutamate <=> Ammonia + N-Methyl-L-glutamate (R01586, EC 2.1.1.21). Catalysed by methylamine---glutamate N-methyltransferase subunit B: FLP30_07210; methylamine---glutamate N-methyltransferase subunit C: FLP30_07215.
  Propanoate <=> Propanoyl-CoA. ATP + Propanoate + CoA <=> AMP + Diphosphate + Propanoyl-CoA (R00925, EC 6.2.1.1). Catalysed by acetyl-CoA synthetase: acs.
  Propanoate <=> Propanoyl phosphate. ATP + Propanoate <=> ADP + Propanoyl phosphate (R01353, EC 2.7.2.1). Catalysed by acetate kinase: FLP30_07730.
  myo-Inositol 4-phosphate <=> myo-Inositol. myo-Inositol 4-phosphate + H2O <=> myo-Inositol + Orthophosphate (R01186, EC 3.1.3.25). Catalysed by myo-inositol-1(or 4)-monophosphatase: FLP30_09500.
  4-Aminobutyraldehyde <=> 4-Aminobutanoate. 4-Aminobutyraldehyde + NAD+ + H2O <=> 4-Aminobutanoate + NADH + H+ (R02549, EC 1.2.1.19). Catalysed by aminobutyraldehyde dehydrogenase: FLP30_06690.
  3,4-Dihydroxymandelaldehyde <=> 3,4-Dihydroxyphenylethyleneglycol. 3,4-Dihydroxyphenylethyleneglycol + NAD+ <=> 3,4-Dihydroxymandelaldehyde + NADH + H+ (R04880, EC 1.1.1.1). Catalysed by S-(hydroxymethyl)glutathione dehydrogenase / alcohol dehydrogenase: FLP30_11395; alcohol dehydrogenase, propanol-preferring: FLP30_01070.
  N-Methylhydantoin <=> N-Carbamoylsarcosine. ATP + N-Methylhydantoin + 2 H2O <=> ADP + Orthophosphate + N-Carbamoylsarcosine (R03187, EC 3.5.2.14). Catalysed by N-methylhydantoinase B: FLP30_09700.
  L-Glutamate 5-semialdehyde <=> L-Glutamate. L-Glutamate 5-semialdehyde + NAD+ + H2O <=> L-Glutamate + NADH + H+ (R00245, EC 1.2.1.88). Catalysed by RHH-type transcriptional regulator, proline utilization regulon repressor / proline dehydrogenase / delta 1-pyrroline-5-carboxylate dehydrogenase: putA.
  3'-Phosphoadenylyl sulfate <=> Adenylyl sulfate. 3'-Phosphoadenylyl sulfate + H2O <=> Adenylyl sulfate + Orthophosphate (R00508, EC 3.1.3.7). Catalysed by 3'(2'), 5'-bisphosphate nucleotidase: cysQ (FLP30_01515).
  sn-Glycerol 3-phosphate <=> 1-Acyl-sn-glycerol 3-phosphate. Acyl phosphate + sn-Glycerol 3-phosphate <=> 1-Acyl-sn-glycerol 3-phosphate + Orthophosphate (R12241, EC 2.3.1.275). Catalysed by acyl phosphate:glycerol-3-phosphate acyltransferase: plsY (FLP30_01350).
  N-Acetyl-D-glucosamine 6-phosphate <=> D-Glucosamine 6-phosphate. N-Acetyl-D-glucosamine 6-phosphate + H2O <=> D-Glucosamine 6-phosphate + Acetate (R02059, EC 3.5.1.25). Catalysed by N-acetylglucosamine-6-phosphate deacetylase: nagA (FLP30_04040).
  Phytic acid <=> Inositol 1,2,3,5,6-pentakisphosphate. Phytic acid + H2O <=> Inositol 1,2,3,5,6-pentakisphosphate + Orthophosphate (R03372, EC 3.1.3.26). Catalysed by 4-phytase / acid phosphatase: FLP30_10775.
  Globotriaosylceramide <=> Globoside. H2O + Globoside <=> N-Acetyl-D-galactosamine + Globotriaosylceramide (R05963, EC 3.2.1.52). Catalysed by hexosaminidase: FLP30_02240.
  GM3 <=> GM2. GM2 + H2O <=> GM3 + N-Acetyl-D-galactosamine (R06004, EC 3.2.1.52). Catalysed by hexosaminidase: FLP30_02240.
  Ethanolamine <=> Acetaldehyde. Ethanolamine <=> Acetaldehyde + Ammonia (R00749, EC 4.3.1.7). Catalysed by ethanolamine utilization protein EutA: FLP30_04340.
  CDP-diacylglycerol <=> Phosphatidylglycerophosphate. CDP-diacylglycerol + sn-Glycerol 3-phosphate <=> CMP + Phosphatidylglycerophosphate (R01801, EC 2.7.8.5). Catalysed by CDP-diacylglycerol---glycerol-3-phosphate 3-phosphatidyltransferase: pgsA (FLP30_12395).
  Cardiolipin <=> Phosphatidylglycerol. 2 Phosphatidylglycerol <=> Cardiolipin + Glycerol (R07390, EC 2.7.8.-). Catalysed by cardiolipin synthase A/B: cls (FLP30_11875).
  Lactosylceramide sulfate <=> Gangliotriaosylceramide-II3 sulfate. Gangliotriaosylceramide-II3 sulfate + H2O <=> Lactosylceramide sulfate + N-Acetyl-D-galactosamine (R12963, EC 3.2.1.52). Catalysed by hexosaminidase: FLP30_02240.
  Glutathione <=> Cys-Gly. Glutathione + H2O <=> Cys-Gly + L-Glutamate (R00494, EC 3.4.19.13). Catalysed by gamma-glutamyltranspeptidase / glutathione hydrolase: ggt (FLP30_02515), FLP30_04070, FLP30_09715.
  Glutathione <=> (5-L-Glutamyl)-L-amino acid. Glutathione + L-Amino acid <=> Cys-Gly + (5-L-Glutamyl)-L-amino acid (R01262, EC 2.3.2.2). Catalysed by gamma-glutamyltranspeptidase / glutathione hydrolase: ggt, FLP30_04070, FLP30_09715.
  R-S-Glutathione <=> R-S-Cysteinylglycine. R-S-Glutathione + H2O <=> R-S-Cysteinylglycine + L-Glutamate (R03916, EC 2.3.2.2). Catalysed by gamma-glutamyltranspeptidase / glutathione hydrolase: ggt, FLP30_04070, FLP30_09715.
  Glutathione disulfide <=> Glutathione. 2 Glutathione + NADP+ <=> Glutathione disulfide + NADPH + H+ (R00115, EC 1.8.1.7). Catalysed by glutathione reductase (NADPH): gorA (FLP30_03765).
  Glutathione disulfide <=> Glutathione. Hydrogen peroxide + 2 Glutathione <=> Glutathione disulfide + 2 H2O (R00274, EC 1.11.1.9). Catalysed by glutathione peroxidase: FLP30_10470.
  Peptide <=> L-Proline. Peptide + H2O <=> L-Proline + Peptide (R00135, EC 3.4.11.5). Catalysed by proline iminopeptidase: pip (FLP30_09445).
  Nitrile <=> Ammonia. Nitrile + 2 H2O <=> Carboxylate + Ammonia (R00540, EC 3.5.5.1). Catalysed by nitrilase: FLP30_07845.
  L-Asparagine <=> L-Aspartate. ATP + L-Aspartate + L-Glutamine + H2O <=> AMP + Diphosphate + L-Asparagine + L-Glutamate (R00578, EC 6.3.5.4). Catalysed by asparagine synthase (glutamine-hydrolysing): asnB (FLP30_09935).
  ITP <=> IMP. ITP + H2O <=> IMP + Diphosphate (R00720, EC 3.6.1.66). Catalysed by XTP/dITP diphosphohydrolase: rdgB; nucleoside triphosphate diphosphatase: mazG.
  Ethanol <=> Acetaldehyde. Ethanol + NAD+ <=> Acetaldehyde + NADH + H+ (R00754, EC 1.1.1.1). Catalysed by S-(hydroxymethyl)glutathione dehydrogenase / alcohol dehydrogenase: FLP30_11395; alcohol dehydrogenase, propanol-preferring: FLP30_01070.
  Acyl-[acyl-carrier protein] <=> trans-2,3-Dehydroacyl-[acyl-carrier protein]. Acyl-[acyl-carrier protein] + NADP+ <=> trans-2,3-Dehydroacyl-[acyl-carrier protein] + NADPH + H+ (R01404, EC 1.3.1.10). Catalysed by enoyl-[acyl-carrier protein] reductase I: fabI.
  Cob(I)alamin <=> Cobamide coenzyme. ATP + Cob(I)alamin <=> Triphosphate + Cobamide coenzyme (R01492, EC 2.5.1.17). Catalysed by cob(I)alamin adenosyltransferase: cobO.
  Pyridoxal <=> Pyridoxamine. Pyridoxamine + H2O + Oxygen <=> Pyridoxal + Ammonia + Hydrogen peroxide (R01710, EC 1.4.3.5). Catalysed by pyridoxamine 5'-phosphate oxidase: pdxH.
  Pyridoxal <=> Pyridoxine. Pyridoxine + Oxygen <=> Pyridoxal + Hydrogen peroxide (R01711, EC 1.4.3.5). Catalysed by pyridoxamine 5'-phosphate oxidase: pdxH.
  O-Acetyl-L-homoserine <=> L-Homoserine. Acetyl-CoA + L-Homoserine <=> CoA + O-Acetyl-L-homoserine (R01776, EC 2.3.1.31). Catalysed by homoserine O-acetyltransferase/O-succinyltransferase: FLP30_01925.
  Nicotinamide D-ribonucleotide <=> NAD+. NAD+ + H2O <=> AMP + Nicotinamide D-ribonucleotide (R00103, EC 3.6.1.9). Catalysed by nucleoside triphosphate diphosphatase: mazG.
  Nicotinamide D-ribonucleotide <=> NAD+. ATP + Nicotinamide D-ribonucleotide <=> Diphosphate + NAD+ (R00137, EC 2.7.7.18). Catalysed by nicotinate-nucleotide adenylyltransferase: FLP30_07450.
  (R)-Lactaldehyde <=> Methylglyoxal. (R)-Lactaldehyde + NAD+ <=> Methylglyoxal + NADH + H+ (R02527, EC 1.1.1.79). Catalysed by glyoxylate/hydroxypyruvate reductase: FLP30_02090.
  3-Oxoacyl-[acyl-carrier protein] <=> (3R)-3-Hydroxyacyl-[acyl-carrier protein]. (3R)-3-Hydroxyacyl-[acyl-carrier protein] + NADP+ <=> 3-Oxoacyl-[acyl-carrier protein] + NADPH + H+ (R02767, EC 1.1.1.100). Catalysed by 3-oxoacyl-[acyl-carrier protein] reductase: FLP30_10895.
  (3R)-3-Hydroxyacyl-[acyl-carrier protein] <=> trans-2,3-Dehydroacyl-[acyl-carrier protein]. (3R)-3-Hydroxyacyl-[acyl-carrier protein] <=> trans-2,3-Dehydroacyl-[acyl-carrier protein] + H2O (R10208, EC 4.2.1.59). Catalysed by 3-hydroxyacyl-[acyl-carrier-protein] dehydratase: fabZ.
  UDP-N-acetylmuramoyl-L-alanyl-gamma-D-glutamyl-L-lysine <=> UDPMurNAc(oyl-L-Ala-D-gamma-Glu-L-Lys-D-Ala-D-Ala). ATP + UDP-N-acetylmuramoyl-L-alanyl-gamma-D-glutamyl-L-lysine + D-Alanyl-D-alanine <=> ADP + Orthophosphate + UDPMurNAc(oyl-L-Ala-D-gamma-Glu-L-Lys-D-Ala-D-Ala) (R04573, EC 6.3.2.10). Catalysed by UDP-N-acetylmuramoyl-tripeptide--D-alanyl-D-alanine ligase: murF.
  MurAc(oyl-L-Ala-D-gamma-Glu-L-Lys-D-Ala-D-Ala)-diphospho-undecaprenol <=> Undecaprenyl-diphospho-N-acetylmuramoyl-(N-acetylglucosamine)-L-alanyl-gamma-D-glutamyl-L-lysyl-D-alanyl-D-alanine. MurAc(oyl-L-Ala-D-gamma-Glu-L-Lys-D-Ala-D-Ala)-diphospho-undecaprenol + UDP-N-acetyl-alpha-D-glucosamine <=> Undecaprenyl-diphospho-N-acetylmuramoyl-(N-acetylglucosamine)-L-alanyl-gamma-D-glutamyl-L-lysyl-D-alanyl-D-alanine + UDP (R05662, EC 2.4.1.227). Catalysed by UDP-N-acetylglucosamine--N-acetylmuramyl-(pentapeptide) pyrophosphoryl-undecaprenol N-acetylglucosamine transferase: murG.
  XTP <=> Xanthosine 5'-phosphate. XTP + H2O <=> Xanthosine 5'-phosphate + Diphosphate (R02720, EC 3.6.1.66). Catalysed by XTP/dITP diphosphohydrolase: rdgB.
  3-Hydroxyphenylacetate <=> 3,4-Dihydroxyphenylacetate. 3-Hydroxyphenylacetate + Oxygen + NADH + H+ <=> 3,4-Dihydroxyphenylacetate + NAD+ + H2O (R03299, EC 1.14.14.9). Catalysed by flavin reductase (NADH): FLP30_06635.
  Carbamate <=> Carbamoyl phosphate. ATP + Carbamate <=> ADP + Carbamoyl phosphate (R01395, EC 2.7.2.2, 6.3.5.5). Catalysed by carbamate kinase: arcC; carbamoyl-phosphate synthase large subunit: carB; carbamoyl-phosphate synthase small subunit: carA.
  Glutaminyl-tRNA <=> L-Glutamyl-tRNA(Gln). Glutaminyl-tRNA + L-Glutamate + Orthophosphate + ADP <=> L-Glutamyl-tRNA(Gln) + L-Glutamine + ATP + H2O (R03905, EC 6.3.5.7). Catalysed by aspartyl-tRNA(Asn)/glutamyl-tRNA(Gln) amidotransferase subunit A: FLP30_05480; aspartyl-tRNA(Asn)/glutamyl-tRNA(Gln) amidotransferase subunit B: gatB (FLP30_05345); aspartyl-tRNA(Asn)/glutamyl-tRNA(Gln) amidotransferase subunit C: gatC (FLP30_05355).
  Globoside <=> alpha-D-Galactosyl-(1->4)-beta-D-galactosyl-(1->4)-beta-D-glucosyl-(1<->1)-ceramide. alpha-D-Galactosyl-(1->4)-beta-D-galactosyl-(1->4)-beta-D-glucosyl-(1<->1)-ceramide + N-Acetyl-D-galactosamine <=> Globoside + H2O (R04184, EC 3.2.1.52). Catalysed by hexosaminidase: FLP30_02240.
  N-Acetyl-D-galactosaminyl-(N-acetylneuraminyl)-D-galactosyl-D-glucosylceramide <=> GM3. N-Acetyl-D-galactosaminyl-(N-acetylneuraminyl)-D-galactosyl-D-glucosylceramide + H2O <=> GM3 + N-Acetyl-D-galactosamine (R04586, EC 3.2.1.52). Catalysed by hexosaminidase: FLP30_02240.
  L-Selenocystathionine <=> Selenohomocysteine. L-Selenocystathionine + H2O <=> Selenohomocysteine + Ammonia + Pyruvate (R04941, EC 4.4.1.13). Catalysed by cysteine-S-conjugate beta-lyase: metC.
  Selenohomocysteine <=> L-Selenomethionine. Selenohomocysteine + 5-Methyltetrahydropteroyltri-L-glutamate <=> L-Selenomethionine + Tetrahydropteroyltri-L-glutamate (R09365, EC 2.1.1.13). Catalysed by 5-methyltetrahydrofolate--homocysteine methyltransferase: metH.
  L-Selenomethionine <=> Selenomethionyl-tRNA(Met). ATP + L-Selenomethionine + tRNA(Met) <=> AMP + Diphosphate + Selenomethionyl-tRNA(Met) (R04773, EC 6.1.1.10). Catalysed by methionyl-tRNA synthetase: FLP30_12120.
  GA2 <=> Lactosylceramide. GA2 + H2O <=> Lactosylceramide + N-Acetyl-D-galactosamine (R03492, EC 3.2.1.52). Catalysed by hexosaminidase: FLP30_02240.
  trans-3-Chloroallyl aldehyde <=> trans-3-Chloro-2-propene-1-ol. trans-3-Chloro-2-propene-1-ol + NAD+ <=> trans-3-Chloroallyl aldehyde + NADH + H+ (R05233, EC 1.1.1.1). Catalysed by S-(hydroxymethyl)glutathione dehydrogenase / alcohol dehydrogenase: FLP30_11395; alcohol dehydrogenase, propanol-preferring: FLP30_01070.
  cis-3-Chloroallyl aldehyde <=> cis-3-Chloro-2-propene-1-ol. cis-3-Chloro-2-propene-1-ol + NAD+ <=> cis-3-Chloroallyl aldehyde + NADH + H+ (R05234, EC 1.1.1.1). Catalysed by S-(hydroxymethyl)glutathione dehydrogenase / alcohol dehydrogenase: FLP30_11395; alcohol dehydrogenase, propanol-preferring: FLP30_01070.
  Cobalt-precorrin 3 <=> Cobalt-precorrin 4. Cobalt-precorrin 3 + S-Adenosyl-L-methionine <=> Cobalt-precorrin 4 + S-Adenosyl-L-homocysteine (R05809, EC 2.1.1.131). Catalysed by precorrin-3B C17-methyltransferase / cobalt-factor III methyltransferase: cobJ.
  3-Fluoro-cis,cis-muconate <=> 4-Fluoromuconolactone (R08116, EC 5.5.1.1). Catalysed by muconate cycloisomerase: FLP30_09690.
  FADH2 <=> FAD. FADH2 + NAD+ <=> FAD + NADH + H+ (R09748, EC 1.5.1.36). Catalysed by flavin reductase (NADH): FLP30_06635.
  Reduced riboflavin <=> Riboflavin. Reduced riboflavin + NAD+ <=> Riboflavin + NADH + H+ (R09750, EC 1.5.1.36). Catalysed by flavin reductase (NADH): FLP30_06635.
  (S)-2-Aminobutanoate <=> gamma-L-Glutamyl-L-2-aminobutyrate. ATP + L-Glutamate + (S)-2-Aminobutanoate <=> ADP + Orthophosphate + gamma-L-Glutamyl-L-2-aminobutyrate (R10993, EC 6.3.2.2). Catalysed by glutamate---cysteine ligase: FLP30_09975.
  gamma-L-Glutamyl-L-2-aminobutyrate <=> Ophthalmate. ATP + gamma-L-Glutamyl-L-2-aminobutyrate + Glycine <=> ADP + Orthophosphate + Ophthalmate (R10994, EC 6.3.2.3). Catalysed by glutathione synthase: gshB.
  Acyl-[acyl-carrier protein] <=> Acyl phosphate. Acyl-[acyl-carrier protein] + Orthophosphate <=> Acyl phosphate + Acyl-carrier protein (R12240, EC 2.3.1.274). Catalysed by phosphate acyltransferase: plsX (FLP30_10100).
  Acyl-[acyl-carrier protein] + Malonyl-[acyl-carrier protein] <=> 3-Oxoacyl-[acyl-carrier protein] + CO2 + Acyl-carrier protein (R02768, EC 2.3.1.179). Catalysed by 3-oxoacyl-[acyl-carrier-protein] synthase II: fabF.

Other genes on the map
  petA (FLP30_09325): ubiquinol-cytochrome c reductase iron-sulfur subunit [K00411; EC 7.1.1.8]
  FLP30_08815: plasma-membrane proton-efflux P-type ATPase [K01535; EC 7.1.2.1]
  FLP30_05705: F0F1 ATP synthase subunit A [K02108]
  atpD (FLP30_03690): F-type H+/Na+-transporting ATPase subunit beta [K02112; EC 7.1.2.2, 7.2.2.1]
  atpH (FLP30_03705): F-type H+-transporting ATPase subunit delta [K02113]
  atpC (FLP30_03685): F-type H+-transporting ATPase subunit epsilon [K02114]
  FLP30_05710: ATP synthase subunit C [K02128]
  cyoC (FLP30_03820): cytochrome o ubiquinol oxidase subunit III [K02299]
  cyoD (FLP30_03815): cytochrome o ubiquinol oxidase subunit IV [K02300]
  mrdA (FLP30_03905): penicillin-binding protein 2 [K05515; EC 3.4.16.4]
  FLP30_11915: c-type cytochrome [K08738]

Modules complete in this genome
  Valine/isoleucine biosynthesis, pyruvate => valine / 2-oxobutanoate => isoleucine (M00019)
  Cysteine biosynthesis, serine => cysteine (M00021)
  Shikimate pathway, phosphoenolpyruvate + erythrose-4P => chorismate (M00022)
  Tryptophan biosynthesis, chorismate => tryptophan (M00023)
  GABA (gamma-Aminobutyrate) shunt (M00027)
  Ornithine biosynthesis, glutamate => ornithine (M00028)
  De novo purine biosynthesis, PRPP + glutamine => IMP (M00048)
  Adenine ribonucleotide biosynthesis, IMP => ADP,ATP (M00049)
  NADH:quinone oxidoreductase, prokaryotes (M00144)
  Succinate dehydrogenase, prokaryotes (M00149)
  Citrate cycle, first carbon oxidation, oxaloacetate => 2-oxoglutarate (M00010)
  Citrate cycle, second carbon oxidation, 2-oxoglutarate => oxaloacetate (M00011)
  Pentose phosphate pathway, oxidative phase, glucose-6P => ribulose-5P (M00006)
  Glutathione biosynthesis, glutamate => glutathione (M00118)
  Pentose phosphate pathway, non-oxidative phase, fructose-6P => ribose-5P (M00007)
  Lysine biosynthesis, succinyl-DAP pathway, aspartate => lysine (M00016)
  Coenzyme A biosynthesis, pantothenate => CoA (M00120)
  Cobalamin biosynthesis, cobyrinate a,c-diamide => cobalamin (M00122)
  Biotin biosynthesis, pimeloyl-ACP/CoA => biotin (M00123)
  Cytochrome bc1 complex respiratory unit (M00151)
  Cytochrome o ubiquinol oxidase (M00417)
  Isoleucine biosynthesis, threonine => 2-oxobutanoate => isoleucine (M00570)
  Pimeloyl-ACP biosynthesis, BioC-BioH pathway, malonyl-ACP => pimeloyl-ACP (M00572)
  Phosphate acetyltransferase-acetate kinase pathway, acetyl-CoA => acetate (M00579)
  Leucine biosynthesis, 2-oxoisovalerate => 2-oxoisocaproate (M00432)
  Fatty acid biosynthesis, elongation (M00083)
  CAM (Crassulacean acid metabolism), light (M00169)
  Arginine biosynthesis, ornithine => arginine (M00844)
  dTDP-L-Rha biosynthesis, Glc-1P => dTDP-L-Rha (M00793)
  Lipoic acid biosynthesis, plants and bacteria, octanoyl-ACP => dihydrolipoyl-E2/H (M00881)
  Pyrimidine deoxyribonucleotide biosynthesis, UDP => dTTP (M00938)
  Proline degradation, proline => glutamate (M00970)
  UDP-GlcNAc biosynthesis, prokaryotes, Fru-6P => UDP-GlcNAc (M00909)
  UDP-MurNAc biosynthesis, Fru-6P => UDP-MurNAc (M00995)
  PreQ1 biosynthesis, GTP => 7-Aminomethyl-7-deazaguanine (M00988)
  Methylcitrate cycle (M00982)
